One subsystem of blankName (saracardoso/Metabolic_Models), a genome-scale metabolic model of Homo sapiens: 455 reactions and 65 genes (part 1 of 3).

- ocosatetraenoylcarnitine [cytosol] <-> ocosatetraenoylcarnitine [mitochondria]. Transport into the Mitochondria (Carnitine), encoded by SLC25A20.
- H2O + NAD+ + 2(S)-pristanal -> 2 H+ + NADH + pristanic acid in the cytosol. Aldehyde Dehydrogenase (Pristanal, NAD), encoded by ALDH3A2. PMID 11591435, 8528251.
- ATP + CoA + pristanic acid -> AMP + PPi + Pristanoyl Coenzyme A in the cytosol. Fatty-Acid- Coenzyme A Ligase (EC 6.2.1.3), encoded by SLC27A2. PMID 11591435.
- eicosanoylcarnitine [cytosol] <-> eicosanoylcarnitine [mitochondria]. Transport into the Mitochondria (Carnitine), encoded by SLC25A20.
- L-palmitoylcarnitine [cytosol] <-> L-palmitoylcarnitine [mitochondria]. C160 Transport into the Mitochondria, encoded by SLC25A20. PMID 14598172.
- palmitoleoyl-carnitine [cytosol] <-> palmitoleoyl-carnitine [mitochondria]. C161 Transport into the Mitochondria (EC 2.3.1.21), encoded by SLC25A20.
- stearoylcarnitine [cytosol] <-> stearoylcarnitine [mitochondria]. C180 Transport into the Mitochondria, encoded by SLC25A20. PMID 14598172.
- arachidonyl-carnitine [cytosol] <-> arachidonyl-carnitine [mitochondria]. Arachidonic Acid Transport into the Mitochondria, encoded by SLC25A20. PMID 14598172.
- docosahexaenoylcarnitine [cytosol] -> docosahexaenoylcarnitine [mitochondria]. C226 Transport into the Mitochondria, no gene assigned. PMID 14598172. Closed in the default model.
- (7Z,10Z,13Z,16Z,19Z)-docosapentaenoylcarnitine [cytosol] <-> (7Z,10Z,13Z,16Z,19Z)-docosapentaenoylcarnitine [mitochondria]. Transport into the Mitochondria (Carnitine), encoded by SLC25A20.
- (4Z,7Z,10Z,13Z,16Z)-docosapentaenoylcarnitine [cytosol] <-> (4Z,7Z,10Z,13Z,16Z)-docosapentaenoylcarnitine [mitochondria]. Transport into the Mitochondria (Carnitine) (EC 3.5.4.12), encoded by SLC25A20.
- eicosatrienoylcarnitine [cytosol] <-> eicosatrienoylcarnitine [mitochondria]. Transport into the Mitochondria (Carnitine), encoded by SLC25A20.
- 2,6-dimethylheptanoyl-carnitine [cytosol] -> 2,6-dimethylheptanoyl-carnitine [mitochondria]. Transport of 2, 6 Dimethylheptanoyl Carnitine, Mitochondrial (EC 2.5.1.1), no gene assigned. Closed in the default model.
- 4,8-dimethylnonanoylcarnitine [cytosol] -> 4,8-dimethylnonanoylcarnitine [mitochondria]. 4, 8 Dimethylnonanoyl Carnitine Transport, Mitochondrial (EC 2.3.1.21), no gene assigned. PMID 9299016, 9819701. Closed in the default model.
- (8Z,11Z,14Z,17Z)-eicosatetraenoylcarnitine [cytosol] <-> (8Z,11Z,14Z,17Z)-eicosatetraenoylcarnitine [mitochondria]. Transport of 8Z,11Z,14Z,17Z-Eicosatetraenoylcarnitine, Mitochondrial, encoded by SLC25A20.
- ATP + CoA + elaidate <-> (2E)-octadecenoyl-CoA + AMP + PPi in the cytosol. Fatty-Acid- Coenzyme A Ligase (EC 6.2.1.3), encoded by ACSL1. PMID 15292367.
- (2E)-octadecenoyl-CoA + L-carnitine -> (9E)-octadecenoylcarnitine + CoA in the cytosol. Carnitine O-Palmitoyltransferase (EC 2.3.1.21), encoded by CPT1A or CPT1C or CPT1B. Closed in the default model.
- (9E)-octadecenoylcarnitine [cytosol] <-> (9E)-octadecenoylcarnitine [mitochondria]. Transport of (9E)-Octadecenoylcarnitine, Mitochondrial (EC 2.3.1.21), encoded by SLC25A20.
- (9E)-octadecenoylcarnitine + CoA <-> (2E)-octadecenoyl-CoA + L-carnitine in the mitochondria. Carnitine Transferase (EC 2.6.1.1), encoded by CPT2.
- (2E)-octadecenoyl-CoA + 5 CoA + 4 FAD + 5 H2O + 5 NAD+ -> 5 acetyl-CoA + 4 FADH2 + 5 H+ + 5 NADH + octanoyl-CoA in the mitochondria. Beta Oxidation Fatty Acid (EC 4.2.1.74), encoded by ACADM or ACADS. Closed in the default model.
- 3 CoA + 3 FAD + 3 H2O + 3 NAD+ + octanoyl-CoA -> 4 acetyl-CoA + 3 FADH2 + 3 H+ + 3 NADH in the mitochondria. Beta Oxidation of Med/Long Chain Fatty Acid (EC 1.3.99.3), encoded by ACADM or ACADS. PMID 2565344, 3035565. Closed in the default model.
- NADP+ + octanoyl-CoA <-> (2E)-octenoyl-CoA + H+ + NADPH in the mitochondria. Trans-Oct-2-Enoyl Coenzyme A Reductase (EC 1.3.1.38), encoded by PECR or MECR. PMID 12654921.
- octanoyl-CoA + ubiquinone -> (2E)-octenoyl-CoA + ubiquinol in the mitochondria. Acyl-CoA Oxidase (EC 1.3.3.6), encoded by ACOX3 or ACOX1. PMID 17603022, 1774065, 3597357, 6240978, 7876265. Closed in the default model.
- CoA + FAD + H2O + NAD+ + octanoyl-CoA -> acetyl-CoA + FADH2 + H+ + hexanoyl-CoA + NADH in the mitochondria. Fatty Acid Beta Oxidation (C8->C6), Mitochondrial, encoded by ACADM and ECHS1 and HADH and ACAA2. PMID 20195903, 20490924, 17143551.
- hexanoyl-CoA + ubiquinone -> (2E)-hexenoyl-CoA + ubiquinol in the mitochondria. Acyl-CoA Oxidase (EC 1.3.3.6), encoded by ACOX3 or ACOX1. PMID 17603022, 1774065, 3597357, 6240978, 7876265. Closed in the default model.
- (2E)-hexenoyl-CoA + H+ + NADPH -> hexanoyl-CoA + NADP+ in the mitochondria. Trans-Hex-2-Enoyl Coenzyme A Reductase (EC 1.3.1.38), encoded by PECR or MECR. PMID 12654921. Closed in the default model.
- CoA + FAD + H2O + hexanoyl-CoA + NAD+ -> acetyl-CoA + butyryl-CoA + FADH2 + H+ + NADH in the mitochondria. Fatty Acid Beta Oxidation (C6->C4), Mitochondrial, encoded by ACADM and ECHS1 and HADH and ACAA2. PMID 20195903, 20490924, 17143551.
- butyryl-CoA + CoA + FAD + H2O + NAD+ -> 2 acetyl-CoA + FADH2 + H+ + NADH in the mitochondria. Fatty Acid Beta Oxidation (C4->C2), Mitochondrial, encoded by ACADS and ECHS1 and HADH and ACAA2. PMID 20195903, 20490924, 17143551.
- H2O + hexanoyl-CoA -> CoA + H+ + Hexanoate (N-C6:0) in the mitochondria. Acyl-Coenzyme A Hydrolase, Mitochondrial, no gene assigned. Closed in the default model.
- (2E)-hexenoyl-CoA + CoA + H2O + NAD+ -> acetyl-CoA + butyryl-CoA + H+ + NADH in the mitochondria. Fatty Acid Beta Oxidation (C6:1->C4:0), Mitochondrial, encoded by ECHS1 and HADH and ACAA2. PMID 20195903, 20490924, 17143551.
- CoA + hexadecenoylcarnitine(9) <-> (2E)-hexadecenoyl-CoA + L-carnitine in the mitochondria. C161 Transport into the Mitochondria (EC 2.3.1.21), encoded by CPT2.
- (2E)-hexadecenoyl-CoA + 4 CoA + 3 FAD + 4 H2O + 4 NAD+ -> 4 acetyl-CoA + 3 FADH2 + 4 H+ + 4 NADH + octanoyl-CoA in the mitochondria. Beta Oxidation Fatty Acid (EC 4.2.1.74), encoded by ACADM or ACADS. Closed in the default model.
- CoA + octadecenoylcarnitine(5) <-> L-carnitine + oleoyl-CoA in the mitochondria. Transport of Octadecenoyl Coenzyme A into Mitochondrial Matrix (EC 2.3.1.21), encoded by CPT2. PMID 1528846, 1988962.
- CoA + Alpha-Linolenyl Carnitine <-> L-carnitine + linolenoyl-CoA in the mitochondria. Carnitine Transferase, encoded by CPT2.
- CoA + (9Z,12Z,15Z,18Z,21Z)-tetracosapentaenoylcarnitine <-> L-carnitine + (9Z,12Z,15Z,18Z,21Z)-tetracosapentaenoyl-CoA in the mitochondria. Carnitine Transferase, encoded by CPT2.
- CoA + (6Z,9Z,12Z,15Z,18Z)-tetracosapentaenoylcarnitine <-> L-carnitine + (6Z,9Z,12Z,15Z,18Z)-tetracosapentaenoyl-CoA in the mitochondria. Carnitine Transferase, encoded by CPT2.
- CoA + (9Z,12Z,15Z,18Z)-tetracosatetraenoylcarnitine <-> L-carnitine + (9Z,12Z,15Z,18Z)-tetracosatetraenoyl-CoA in the mitochondria. Carnitine Transferase (EC 3.6.1.15), encoded by CPT2.
- L-carnitine [mitochondria] + propanoyl-CoA [cytosol] <-> L-carnitine [cytosol] + propanoyl-CoA [mitochondria]. Active Transport, no gene assigned. PMID 12133002, 4475632, 5810070.
- L-carnitine + (2E)-hexadecenoyl-CoA <-> CoA + hexadecenoylcarnitine(9) in the cytosol. Carnitine O-Palmitoyltransferase (EC 2.3.1.21), encoded by CPT1A or CPT1C or CPT1B.
- hexadecenoylcarnitine(9) [cytosol] <-> hexadecenoylcarnitine(9) [mitochondria]. C161 Transport into the Mitochondria (EC 2.3.1.21), encoded by SLC25A20.
- L-carnitine + oleoyl-CoA -> CoA + octadecenoylcarnitine(5) in the cytosol. Transport of Octadecenoyl Coenzyme A into Mitochondrial Matrix (EC 2.3.1.21), encoded by CPT1A or CPT1C or CPT1B. PMID 1988962. Closed in the default model.
- octadecenoylcarnitine(5) [cytosol] <-> octadecenoylcarnitine(5) [mitochondria]. C181 Transport into the Mitochondria (EC 2.3.1.21), encoded by SLC25A20. PMID 14598172.
- CoA + octadecenoylcarnitine(5) -> L-carnitine + oleoyl-CoA in the cytosol. Carnitine Octadecenoyl Transferase, no gene assigned. PMID 21749716. Closed in the default model.
- L-carnitine + linolenoyl-CoA <-> CoA + Alpha-Linolenyl Carnitine in the cytosol. Carnitine O-Palmitoyltransferase (EC 2.3.1.21), encoded by CPT1A or CPT1C or CPT1B.
- Alpha-Linolenyl Carnitine [cytosol] <-> Alpha-Linolenyl Carnitine [mitochondria]. Transport into the Mitochondria (Carnitine), encoded by SLC25A20.
- decanoyl-CoA + L-carnitine <-> CoA + Decanoyl Carnitine in the cytosol. Production of Decanoylcarnitine, encoded by CPT1A or CPT1C or CPT1B. PMID 18767270, 18075239.
- Decanoyl Carnitine [cytosol] -> Decanoyl Carnitine [extracellular]. Transport of Decanoyl Carnitine into Extra Cellular Space, no gene assigned. PMID 19720082. Closed in the default model.
- L-carnitine + Sebacoyl Coenzyme A -> CoA + Sebacoyl Carnitine in the cytosol. Production of Sebacoylcarnitine, encoded by CPT1A or CPT1C or CPT1B. PMID 20173117. Closed in the default model.
- Sebacoyl Carnitine [peroxisome] <-> Sebacoyl Carnitine [cytosol]. Transport of Sebacoyl Carnitine into Cytosol, encoded by SLC25A20. PMID 18264800.
- Sebacoyl Carnitine [cytosol] -> Sebacoyl Carnitine [extracellular]. Transport of Sebacoyl Carnitine into Extra Cellular Space, no gene assigned. PMID 6959231, 3119938.
- L-carnitine + (S)-hydroxydecanoyl-CoA <-> CoA + 3-Hydroxydecanoylcarnitine in the cytosol. Production of 3-Ohdecanoylcarnitinec, encoded by CPT1A or CPT1C or CPT1B. PMID 10657396, 15794660.
- 3-Hydroxydecanoylcarnitine [cytosol] -> 3-Hydroxydecanoylcarnitine [extracellular]. Transport of 3-Hydroxydecanoyl Carnitine into Extra Cellular Space, no gene assigned. PMID 19720082. Closed in the default model.
- lauroyl-CoA + L-carnitine -> CoA + Lauroyl Carnitine in the cytosol. Production of Dodecanoylcarnitine, encoded by CPT1A or CPT1C or CPT1B. PMID 12828998, 9498103, 3955080. Closed in the default model.
- Lauroyl Carnitine [cytosol] -> Lauroyl Carnitine [extracellular]. Transport of Lauroyl Carnitine into Extra Cellular Space, no gene assigned. PMID 21463612, 12828998, 9498103, 20026021. Closed in the default model.
- L-carnitine + (S)-3-hydroxydodecanoyl-CoA <-> CoA + 3-Hydroxydodecanoylcarnitine in the cytosol. Production of 3-Ohdodecanoylcarnitinec, encoded by CPT1A or CPT1C or CPT1B. PMID 10657396, 15794660.
- 3-Hydroxydodecanoylcarnitine [cytosol] -> 3-Hydroxydodecanoylcarnitine [extracellular]. Transport of 3-Hydroxydodecanoyl Carnitine into Extra Cellular Space, no gene assigned. PMID 15535801. Closed in the default model.
- L-carnitine + myristoyl-CoA -> CoA + tetradecanoylcarnitine in the cytosol. Production of Myristoylcarnitine, encoded by CPT1A or CPT1C or CPT1B. PMID 19137688, 15653102, 12403251. Closed in the default model.
- L-carnitine + 3-Hydroxy Tetradecenoyl-7 Coenzyme A <-> CoA + 3-Hydroxy Tetradecenoyl-7-Carnitine in the cytosol. Production of 3-Hydroxytetradecenoyl Carnitine, encoded by CPT1A or CPT1C or CPT1B. PMID 21281499.
- 3-Hydroxy Tetradecenoyl-7-Carnitine [cytosol] -> 3-Hydroxy Tetradecenoyl-7-Carnitine [extracellular]. Excretion of 3-Hydroxy Tetradecenoyl-7-Carnitine, no gene assigned. PMID 21281499. Closed in the default model.
- L-carnitine + Tetradecadienoyl Coenzyme A -> CoA + Tetradecadienoyl Carnitine in the cytosol. Production of Tetradecadienoylcarnitine, encoded by CPT1A or CPT1C or CPT1B. PMID 11433098. Closed in the default model.
- Tetradecadienoyl Carnitine [cytosol] -> Tetradecadienoyl Carnitine [extracellular]. Transport of Tetradecadienoyl Carnitine into Extra Cellular Space, no gene assigned. PMID 19720082. Closed in the default model.
- L-carnitine + 3-Hydroxy Trans5,8Tetradecadienoyl Coenzyme A <-> CoA + 3-Hydroxy Trans5,8Tetradecadienoyl Carnitine in the cytosol. Production of 3-Hydroxytetradeca Dienoyl Carnitine, encoded by CPT1A or CPT1C or CPT1B. PMID 21281499.
- 3-Hydroxy Trans5,8Tetradecadienoyl Carnitine [cytosol] -> 3-Hydroxy Trans5,8Tetradecadienoyl Carnitine [extracellular]. Excretion of 3-Hydroxy Trans5,8Tetradecadienoyl Carnitine, no gene assigned. PMID 21281499. Closed in the default model.
- L-carnitine + (S)-3-hydroxytetradecanoyl-CoA <-> CoA + 3-Hydroxy-Tetradecanoyl Carnitine in the cytosol. Production of 3-Hydroxytetradecanoylcarnitine, encoded by CPT1A or CPT1C or CPT1B. PMID 15896654.
- 3-Hydroxy-Tetradecanoyl Carnitine [cytosol] -> 3-Hydroxy-Tetradecanoyl Carnitine [extracellular]. Transport of 3-Hydroxy-Tetradecanoyl Carnitine into Extra Cellular Space, no gene assigned. PMID 20583174. Closed in the default model.
- L-carnitine + 3-Hydroxyhexadecenoyl Coenzyme A <-> CoA + 3-Hydroxyhexadecenoylcarnitine in the cytosol. Production of 3-Hydroxyhexadecenoylcarnitine, encoded by CPT1A or CPT1C or CPT1B. PMID 15794660.
- 3-Hydroxyhexadecenoylcarnitine [cytosol] -> 3-Hydroxyhexadecenoylcarnitine [extracellular]. Transport of 3-Hydroxyhexadecenoyl Carnitine into Extra Cellular Space, no gene assigned. PMID 19720082. Closed in the default model.
- L-carnitine + 3-Hydroxy Trans7,10-Hexadecadienoyl Coenzyme A <-> CoA + 3-Hydroxy Trans7,10-Hexadecadienoyl Carnitine in the cytosol. Production of 3-Hydroxy Hexadecadienoyl Carnitine, encoded by CPT1A or CPT1C or CPT1B. PMID 21281499.
- 3-Hydroxy Trans7,10-Hexadecadienoyl Carnitine [cytosol] -> 3-Hydroxy Trans7,10-Hexadecadienoyl Carnitine [extracellular]. Excretion of 3-Hydroxy Trans7,10-Hexadecadienoyl Carnitine, no gene assigned. PMID 21281499. Closed in the default model.
- L-carnitine + Hexadecanedioyl Coenzyme A <-> CoA + Hexadecanedioic Acid Mono-L-Carnitine Ester in the cytosol. Production of Hexadecanedioylcarnitine, encoded by CPT1A or CPT1C or CPT1B. PMID 20173117.
- Hexadecanedioic Acid Mono-L-Carnitine Ester [cytosol] -> Hexadecanedioic Acid Mono-L-Carnitine Ester [extracellular]. Transport of Hexadecanedioic Acid Mono-L-Carnitine Ester into Extra Cellular Space, no gene assigned. PMID 2064600. Closed in the default model.
- L-carnitine + 3-Hydroxyhexadecanoyl Coenzyme A <-> CoA + 3-Hydroxyhexadecanoylcarnitine in the cytosol. Production of 3-Hydroxyhexadecanoylcarnitinec, encoded by CPT1A or CPT1C or CPT1B. PMID 15794660.
- 3-Hydroxyhexadecanoylcarnitine [cytosol] -> 3-Hydroxyhexadecanoylcarnitine [extracellular]. Transport of 3-Hydroxyhexadecanoyl Carnitine into Extra Cellular Space, no gene assigned. PMID 19720082. Closed in the default model.
- L-carnitine + 3-Hydroxyoctadecadienoyl Coenzyme A <-> CoA + 3-Hydroxyoctadecadienoylcarnitine in the cytosol. Production of 3-Hydroxyoctadecadienoylcarnitine, encoded by CPT1A or CPT1C or CPT1B. PMID 15794660.
- 3-Hydroxyoctadecadienoylcarnitine [cytosol] -> 3-Hydroxyoctadecadienoylcarnitine [extracellular]. Transport of 3-Hydroxyoctadecadienoyl Carnitine into Extra Cellular Space, no gene assigned. Closed in the default model.
- L-carnitine + (S)-3-Hydroxyoctadecanoyl Coenzyme A <-> CoA + 3-Hydroxyoctadecanoyl Carnitine in the cytosol. Production of 3-Hydroxyoctadecanoylcarnitine, encoded by CPT1A or CPT1C or CPT1B. PMID 7977144.
- 3-Hydroxyoctadecanoyl Carnitine [cytosol] -> 3-Hydroxyoctadecanoyl Carnitine [extracellular]. Transport of 3-Hydroxyoctadecanoyl Carnitine into Extra Cellular Space, no gene assigned. PMID 19720082. Closed in the default model.
- L-carnitine + (R)-3-hydroxybutanoyl-CoA <-> CoA + 3-Hydroxy Butyryl Carnitine in the cytosol. Production of 3-Hydroxybytyryl Carnitinec, encoded by CPT1A or CPT1C or CPT1B. PMID 17442642.
- 3-Hydroxy Butyryl Carnitine [cytosol] -> 3-Hydroxy Butyryl Carnitine [extracellular]. Transport of 3-Hydroxy Butyryl Carnitine into Extra Cellular Space, no gene assigned. PMID 20157782, 17347912, 11489939. Closed in the default model.
- L-carnitine + isovaleryl-CoA <-> CoA + Isovaleryl Carnitine in the cytosol. Production of Isovalerylcarnitine, encoded by CPT1A or CPT1C or CPT1B. PMID 20807522, 20591710.
- Isovaleryl Carnitine [cytosol] -> Isovaleryl Carnitine [extracellular]. Transport of Isovaleryl Carnitine into the Extra Cellular Space, no gene assigned. PMID 19720082. Closed in the default model.
- L-carnitine + tiglyl-CoA <-> CoA + Tiglyl Carnitine in the cytosol. Production of Tiglylcarnitine, encoded by CPT1A or CPT1C or CPT1B. PMID 8930414, 14518824.
- Tiglyl Carnitine [cytosol] -> Tiglyl Carnitine [extracellular]. Transport of Tiglyl Carnitine into the Extra Cellular Fluid, no gene assigned. PMID 20157782. Closed in the default model.
- hexanoyl-CoA + L-carnitine -> CoA + Hexanoyl Carnitine in the cytosol. Production of Hexanoylcarnitine, encoded by CPT1A or CPT1C or CPT1B. PMID 8214594, 8496747, 8491807. Closed in the default model.
- Hexanoyl Carnitine [cytosol] -> Hexanoyl Carnitine [extracellular]. Transport of Hexanoyl Carnitine into the Extra Cellular Fluid, no gene assigned. PMID 19720082. Closed in the default model.
- L-carnitine + Adipoyl Coenzyme A -> CoA + Adipoyl Carnitine in the cytosol. Production of Adipoylcarnitine, encoded by CPT1A or CPT1C or CPT1B. Closed in the default model.
- Adipoyl Carnitine [peroxisome] <-> Adipoyl Carnitine [cytosol]. Transport of Adipoyl Carnitine into Cytosol, encoded by SLC25A20. PMID 18264800.
- Adipoyl Carnitine [cytosol] -> Adipoyl Carnitine [extracellular]. Transport of Adipoyl Carnitine into the Extra Cellular Fluid, no gene assigned. PMID 19720082. Closed in the default model.
- L-carnitine + Suberyl Coenzyme A -> CoA + Suberyl Carnitine in the cytosol. Production of Suberylcarnitine, encoded by CPT1A or CPT1C or CPT1B. Closed in the default model.
- Suberyl Carnitine [cytosol] -> Suberyl Carnitine [extracellular]. Transport of Suberyl Carnitine into the Extra Cellular Space, no gene assigned. PMID 6959231.
- Suberyl Carnitine [peroxisome] <-> Suberyl Carnitine [cytosol]. Transport of Suberyl Carnitine into Cytosol, encoded by SLC25A20. PMID 18264800.
- L-carnitine + Dodecanedioyl Coenzyme A -> CoA + Dodecanedioyl Carnitine in the cytosol. Formation of Dodecanedioyl Carnitine, encoded by CPT1A or CPT1C or CPT1B. PMID 16146704. Closed in the default model.
- Dodecanedioyl Carnitine [cytosol] -> Dodecanedioyl Carnitine [extracellular]. Excretion of Dodecanedioyl Carnitine, no gene assigned. PMID 16146704. Closed in the default model.
- Dodecanedioyl Carnitine [peroxisome] <-> Dodecanedioyl Carnitine [cytosol]. Transport of Dodecanedioyl Carnitine into Cytosol, encoded by SLC25A20. PMID 18264800.
- L-carnitine + malonyl-CoA -> CoA + Malonyl Carnitine in the cytosol. Malonylcoa->Malonylcarnitine, encoded by CPT1A or CPT1C or CPT1B. PMID 12651823, 18192268. Closed in the default model.
- Malonyl Carnitine [cytosol] -> Malonyl Carnitine [extracellular]. Transport of Malonyl Carnitine into Extra Cellular Space, no gene assigned. PMID 19720082. Closed in the default model.
- L-carnitine + succinyl-CoA <-> CoA + Succinyl Carnitine in the cytosol. Succ->C4Dcc, encoded by CPT1A or CPT1C or CPT1B. PMID 15060085.
- Succinyl Carnitine [peroxisome] <-> Succinyl Carnitine [cytosol]. Transport of Succinyl Carnitine into Cytosol, encoded by SLC25A20. PMID 18264800.
- Succinyl Carnitine [cytosol] -> Succinyl Carnitine [extracellular]. Transport of Succinyl Carnitine into the Extra Cellular Space, no gene assigned. PMID 9266369. Closed in the default model.
- H+ + L-carnitine + glutaryl-CoA <-> CoA + Glutaryl Carnitine in the cytosol. Production of Glutaryl Carnitine, encoded by CPT1A or CPT1C or CPT1B. PMID 16602100.
- Glutaryl Carnitine [cytosol] -> Glutaryl Carnitine [extracellular]. Transport of Glutaryl Carnitine into the Extra Cellular Fluid, no gene assigned. PMID 19720082. Closed in the default model.
- L-carnitine + 3-Hydroxyisovaleryl Coenzyme A <-> CoA + 3-Hydroxy-Isovaleryl Carnitine in the cytosol. (3-Hydroxyisovalerylcoa->3-Hydroxyisovalerylcarnitine), encoded by CPT1A or CPT1C or CPT1B. PMID 8582058.
- 3-Hydroxy-Isovaleryl Carnitine [cytosol] -> 3-Hydroxy-Isovaleryl Carnitine [extracellular]. Transport of 3-Hydroxy-Isovaleryl Carnitine into Extra Cellular Space, no gene assigned. PMID 19720082. Closed in the default model.
- L-carnitine + 11-Octadecenoyl Coenzyme A <-> CoA + 11-Octadecenoyl Carnitine in the cytosol. Transport of 11-Octadecenoyl Carnitine into the Mitochondrial Matrix, encoded by CPT1A or CPT1C or CPT1B.
- 11-Octadecenoyl Carnitine [cytosol] <-> 11-Octadecenoyl Carnitine [mitochondria]. Transport of 11-Octadecenoyl Carnitine into the Mitochondrial Matrix, encoded by SLC25A20.
- CoA + 11-Octadecenoyl Carnitine <-> L-carnitine + 11-Octadecenoyl Coenzyme A in the mitochondria. Transport of 11-Octadecenoyl Carnitine into the Mitochondrial Matrix, encoded by CPT2.
- 5 CoA + 4 FAD + 5 H2O + 5 NAD+ + 11-Octadecenoyl Coenzyme A -> 5 acetyl-CoA + 4 FADH2 + 5 H+ + 5 NADH + octanoyl-CoA in the mitochondria. Beta Oxidation Fatty Acid (EC 4.2.1.74), encoded by ACADM or ACADS. Closed in the default model.
- CoA + FAD + H2O + NAD+ + 11-Octadecenoyl Coenzyme A -> acetyl-CoA + FADH2 + H+ + NADH + palmitoleoyl-CoA in the mitochondria. Fatty Acid Beta Oxidation (C18:1->C16:1), Mitochondrial, encoded by ACADVL and HADHA and HADHB. PMID 20195903, 20490924, 17143551.
- 4 CoA + 3 FAD + 4 H2O + 4 NAD+ + palmitoleoyl-CoA -> 4 acetyl-CoA + 3 FADH2 + 4 H+ + 4 NADH + octanoyl-CoA in the mitochondria. Beta Oxidation Fatty Acid (EC 4.2.1.74), encoded by ACADM or ACADS. Closed in the default model.
- CoA + FAD + H2O + NAD+ + palmitoleoyl-CoA -> acetyl-CoA + FADH2 + H+ + NADH + 7-Tetradecenoyl Coenzyme A in the mitochondria. Fatty Acid Beta Oxidation (C16:1->C14:1), Mitochondrial, encoded by ACADVL and HADHA and HADHB. PMID 20195903, 20490924, 17143551.
- CoA + FAD + H2O + NAD+ + 7-Tetradecenoyl Coenzyme A -> acetyl-CoA + FADH2 + H+ + NADH + 5-Dodecenoyl Coenzyme A in the mitochondria. Fatty Acid Beta Oxidation (C14:1->C12:1), Mitochondrial, encoded by ACADVL and HADHA and HADHB. PMID 20195903, 20490924, 17143551.
- CoA + FAD + H2O + NAD+ + 5-Dodecenoyl Coenzyme A -> acetyl-CoA + FADH2 + H+ + NADH + trans-3-decenoyl-CoA in the mitochondria. Fatty Acid Beta Oxidation (C12:1->C10:1), Mitochondrial, encoded by ACADM and ECHS1 and HADH and ACAA2. PMID 20195903, 20490924, 17143551.
- FAD + H2O + 7-Tetradecenoyl Coenzyme A -> FADH2 + 3-Hydroxy Tetradecenoyl-7 Coenzyme A in the mitochondria. Fatty Acid Beta Oxidation (C14:1->C14:1Oh), Mitochondrial, encoded by ACADVL and HADHA. PMID 21281499.
- 3-Hydroxy Tetradecenoyl-7 Coenzyme A [mitochondria] <-> 3-Hydroxy Tetradecenoyl-7 Coenzyme A [cytosol]. Transport of 3-Hydroxytetradecenoyl Coenzyme A from Mitochondria into Cytosol, encoded by DBI. PMID 20511713, 11859412, 16908521, 8001684.
- FAD + H2O + palmitoleoyl-CoA -> FADH2 + 3-Hydroxyhexadecenoyl Coenzyme A in the mitochondria. Production of 3-Hydroxyhexadecenoylcoa, encoded by ACADVL and HADHA. PMID 9510849, 10657369.
- 3-Hydroxyhexadecenoyl Coenzyme A [mitochondria] <-> 3-Hydroxyhexadecenoyl Coenzyme A [cytosol]. Transport of 3-Hydroxyhexadecenoylcoa from Mitochondria into the Cytosol, encoded by DBI. PMID 20511713, 11859412, 16908521, 8001684.
- 5 CoA + 2 FAD + 5 H2O + linolenoyl-CoA + 5 NAD+ -> 5 acetyl-CoA + 2 FADH2 + 5 H+ + 5 NADH + octanoyl-CoA in the mitochondria. Beta Oxidation of Fatty Acid (EC 4.2.1.74), encoded by ACADM or ACADS. Closed in the default model.
- CoA + FAD + H2O + linolenoyl-CoA + NAD+ -> acetyl-CoA + FADH2 + H+ + NADH + 7,10,13-Hexadecatrienoyl Coenzyme A in the mitochondria. Fatty Acid Beta Oxidation (C18:3->C16:3), Mitochondrial, encoded by ACADVL and HADHA and HADHB. PMID 20195903, 20490924, 17143551.
- CoA + FAD + H2O + NAD+ + 7,10,13-Hexadecatrienoyl Coenzyme A -> acetyl-CoA + FADH2 + H+ + NADH + 5,8,11-Tetradecatrienoyl Coenzyme A in the mitochondria. Fatty Acid Beta Oxidation (C16:3->C14:3), Mitochondrial, encoded by ACADVL and HADHA and HADHB. PMID 20195903, 20490924, 17143551.
- CoA + FAD + H2O + NAD+ + 5,8,11-Tetradecatrienoyl Coenzyme A -> acetyl-CoA + FADH2 + H+ + NADH + 3,6,9-Dodecatrienoyl Coenzyme A in the mitochondria. Fatty Acid Beta Oxidation (C14:3->C12:3), Mitochondrial, encoded by ACADVL and HADHA and HADHB. PMID 20195903, 20490924, 17143551.
- 3,6,9-Dodecatrienoyl Coenzyme A -> 2,6,9-Dodecatrienoyl Coenzyme A in the mitochondria. Isomerization (C12:3), Mitochondrial, encoded by ECI1. PMID 15351645.
- CoA + H2O + NAD+ + 2,6,9-Dodecatrienoyl Coenzyme A -> acetyl-CoA + H+ + NADH + 4,7-Decadienoyl Coenzyme A in the mitochondria. Fatty Acid Beta Oxidation (C12:3->C10:2), Mitochondrial, encoded by ECHS1 and HADH and ACAA2. PMID 20195903, 20490924, 17143551.
- FAD + 4,7-Decadienoyl Coenzyme A -> FADH2 + 2,4,7-Decatrienoyl Coenzyme A in the mitochondria. Fatty Acid Beta Oxidation (C10:2->C10:3), Mitochondrial, encoded by ACADM. PMID 15337167.
- H+ + NADPH + 2,4,7-Decatrienoyl Coenzyme A -> NADP+ + 3,7-Decadienoyl Coenzyme A in the mitochondria. Fatty Acid Beta Oxidation (C10:3->C10:2), Mitochondrial, encoded by DECR1. PMID 7818482.
- 3,7-Decadienoyl Coenzyme A -> 2,7-Decadienoyl Coenzyme A in the mitochondria. Isomerization (C10:2), Mitochondrial, encoded by ECI1. PMID 15351645.
- CoA + H2O + NAD+ + 2,7-Decadienoyl Coenzyme A -> acetyl-CoA + H+ + NADH + 5-Octenoyl Coenzyme A in the mitochondria. Fatty Acid Beta Oxidation (C10:2->C8:1), Mitochondrial, encoded by ECHS1 and HADH and ACAA2. PMID 20195903, 20490924, 17143551.
- CoA + FAD + H2O + NAD+ + 5-Octenoyl Coenzyme A -> acetyl-CoA + FADH2 + H+ + NADH + 3-Hexenoyl Coenzyme A in the mitochondria. Fatty Acid Beta Oxidation (C8:1->C6:1), Mitochondrial, encoded by ACADM and ECHS1 and HADH and ACAA2. PMID 20195903, 20490924, 17143551.
- 3-Hexenoyl Coenzyme A -> (2E)-hexenoyl-CoA in the mitochondria. Isomerization (C6:1), Mitochondrial, encoded by ECI1. PMID 15351645.
- H2O + 7,10,13-Hexadecatrienoyl Coenzyme A -> CoA + H+ + (Z,Z,Z)-7,10,13-Hexadecatrienoic Acid in the mitochondria. Hydrolysis of 7, 10, 13-Hexadecatrienoylcoa to 7, 10, 13-Hexadecatrienoic Acid (EC 3.1.2.2), encoded by ACOT7 or ACOT8 or ACOT13 or ACOT2. PMID 11755680. Closed in the default model.
- 5 CoA + 4 FAD + 5 H2O + 5 NAD+ + oleoyl-CoA -> 5 acetyl-CoA + 4 FADH2 + 5 H+ + 5 NADH + octanoyl-CoA in the mitochondria. Beta Oxidation Fatty Acid (EC 4.2.1.74), encoded by ACADM or ACADS. Closed in the default model.
- ATP + CoA + Phytanate <-> AMP + phytanoyl-CoA + PPi in the cytosol. Fatty-Acid- Coenzyme A Ligase (EC 6.2.1.3), encoded by SLC27A2.
- ATP + CoA + butyrate -> AMP + butyryl-CoA + PPi in the mitochondria. Fatty-Acid- Coenzyme A Ligase (Butanoate), Mitochondrial (EC 6.2.1.2), encoded by ACSM1. PMID 11470804, 3297476.
- 7 CoA + 7 FAD + 7 H2O + heptadecanoyl-CoA + 7 NAD+ -> 7 acetyl-CoA + 7 FADH2 + 7 H+ + 7 NADH + propanoyl-CoA in the mitochondria. Beta Oxidation of Long Chain Fatty Acid (Odd Chain) (EC 1.3.99.3), encoded by ACADM. PMID 2565344.
- 5 CoA + 3 FAD + 5 H2O + linoleoyl-CoA + 5 NAD+ -> 5 acetyl-CoA + 3 FADH2 + 5 H+ + 5 NADH + octanoyl-CoA in the mitochondria. Beta Oxidation of Fatty Acid (EC 4.2.1.74), encoded by ACADM or ACADS. Closed in the default model.
- (6Z,9Z)-octadecadienoyl-CoA + 5 CoA + 3 FAD + 5 H2O + 5 NAD+ -> 5 acetyl-CoA + 3 FADH2 + 5 H+ + 5 NADH + octanoyl-CoA in the mitochondria. Beta Oxidation of Fatty Acid (EC 4.2.1.74), encoded by ACADM or ACADS. Closed in the default model.
- CoA + eicosanoyl-CoA + FAD + H2O + NAD+ -> acetyl-CoA + FADH2 + H+ + NADH + stearoyl-CoA in the mitochondria. Beta Oxidation of Long Chain Fatty Acid (EC 4.2.1.74), encoded by ACADM or ACADS. Closed in the default model.
- CoA + FAD + H2O + NAD+ + stearoyl-CoA -> acetyl-CoA + FADH2 + H+ + NADH + palmitoyl-CoA in the mitochondria. Beta Oxidation of Long Chain Fatty Acid (EC 1.3.99.3), encoded by ACADM or ACADS. PMID 2565344, 3035565. Closed in the default model.
- 7 CoA + 7 FAD + 7 H2O + 7 NAD+ + palmitoyl-CoA -> 8 acetyl-CoA + 7 FADH2 + 7 H+ + 7 NADH in the mitochondria. Beta Oxidation of Long Chain Fatty Acid (EC 1.3.99.3), encoded by ACADM or ACADS. PMID 2565344, 3035565. Closed in the default model.
- 4 CoA + 4 FAD + 4 H2O + 4 NAD+ + palmitoyl-CoA -> 4 acetyl-CoA + 4 FADH2 + 4 H+ + 4 NADH + octanoyl-CoA in the mitochondria. Beta Oxidation of Long Chain Fatty Acid (EC 4.2.1.74), encoded by ACADM or ACADS. Closed in the default model.
- NADP+ + palmitoyl-CoA -> (2E)-hexadecenoyl-CoA + H+ + NADPH in the mitochondria. Trans-Hexadec-2-Enoyl Coenzyme A Reductase (EC 1.3.1.38), encoded by PECR or MECR. PMID 12654921. Closed in the default model.
- palmitoyl-CoA + ubiquinone -> (2E)-hexadecenoyl-CoA + ubiquinol in the mitochondria. Palmitoyl Coenzyme A:Oxygen 2-Oxidoreductase (EC 1.3.99.3), encoded by ACADVL or ACOX3 or ACADL or ACADM or ACOX1. PMID 17603022, 1774065, 3597357, 6240978, 7876265. Closed in the default model.
- CoA + FAD + H2O + NAD+ + palmitoyl-CoA -> acetyl-CoA + FADH2 + H+ + myristoyl-CoA + NADH in the mitochondria. Fatty Acid Beta Oxidation (C16->C14), Mitochondrial, encoded by ACADVL and HADHA and HADHB. PMID 20195903, 20490924, 17143551.
- 6 CoA + 6 FAD + 6 H2O + myristoyl-CoA + 6 NAD+ -> 7 acetyl-CoA + 6 FADH2 + 6 H+ + 6 NADH in the mitochondria. Beta Oxidation of Long Chain Fatty Acid (EC 1.3.99.3), encoded by ACADM or ACADS. PMID 2565344. Closed in the default model.
- myristoyl-CoA + NADP+ <-> (2E)-tetradecenoyl-CoA + H+ + NADPH in the mitochondria. Trans-Tetradec-2-Enoyl Coenzyme A Reductase (EC 1.3.1.38), encoded by PECR or MECR. PMID 12654921.
- myristoyl-CoA + ubiquinone -> (2E)-tetradecenoyl-CoA + ubiquinol in the mitochondria. Acyl-CoA Oxidase (EC 1.3.3.6), encoded by ACOX3 or ACOX1. PMID 17603022, 1774065, 3597357, 6240978, 7876265. Closed in the default model.
- CoA + FAD + H2O + myristoyl-CoA + NAD+ -> acetyl-CoA + FADH2 + H+ + lauroyl-CoA + NADH in the mitochondria. Fatty Acid Beta Oxidation (C14->C12), Mitochondrial, encoded by ACADVL and HADHA and HADHB. PMID 20195903, 20490924, 17143551.
- lauroyl-CoA + NADP+ -> (2E)-dodecenoyl-CoA + H+ + NADPH in the mitochondria. Trans-Dodec-2-Enoyl Coenzyme A Reductase (EC 1.3.1.38), encoded by PECR or MECR. PMID 12654921. Closed in the default model.
- lauroyl-CoA + ubiquinone -> (2E)-dodecenoyl-CoA + ubiquinol in the mitochondria. Acyl-CoA Oxidase (EC 1.3.3.6), encoded by ACOX3 or ACOX1. PMID 17603022, 1774065, 3597357, 6240978, 7876265. Closed in the default model.
- CoA + FAD + H2O + lauroyl-CoA + NAD+ -> acetyl-CoA + decanoyl-CoA + FADH2 + H+ + NADH in the mitochondria. Fatty Acid Beta Oxidation (C12->C10), Mitochondrial, encoded by ACADM and ECHS1 and HADH and ACAA2. PMID 20195903, 20490924, 17143551.
- decanoyl-CoA + NADP+ -> (2E)-decenoyl-CoA + H+ + NADPH in the mitochondria. Trans-Dec-2-Enoyl Coenzyme A Reductase (EC 1.3.1.38), encoded by PECR or MECR. PMID 12654921. Closed in the default model.
- (2E)-decenoyl-CoA + CoA + H2O + NAD+ -> acetyl-CoA + H+ + NADH + octanoyl-CoA in the mitochondria. Fatty Acid Beta Oxidation (C10:1->C8), Mitochondrial, encoded by ECHS1 and HADH and ACAA2. PMID 20195903, 20490924, 17143551.
- decanoyl-CoA + ubiquinone -> (2E)-decenoyl-CoA + ubiquinol in the mitochondria. Acyl-CoA Oxidase (EC 1.3.3.6), encoded by ACOX3 or ACOX1. PMID 17603022, 1774065, 3597357, 6240978, 7876265. Closed in the default model.
- decanoyl-CoA + FAD + H2O -> (S)-hydroxydecanoyl-CoA + FADH2 in the mitochondria. Fatty Acid Beta Oxidation (C10->Ohc10), Mitochondrial, encoded by ACADM and ECHS1. PMID 1730577, 1912723, 7318031.
- (S)-hydroxydecanoyl-CoA [mitochondria] <-> (S)-hydroxydecanoyl-CoA [cytosol]. Transport of (S)-3-Hydroxydecanoyl Coenzyme A from Mitochondria into the Cytosol, encoded by DBI. PMID 20511713, 11859412, 16908521, 8001684.
- CoA + decanoyl-CoA + FAD + H2O + NAD+ -> acetyl-CoA + FADH2 + H+ + NADH + octanoyl-CoA in the mitochondria. Fatty Acid Beta Oxidation (C10->C8), Mitochondrial, encoded by ACADM and ECHS1 and HADH and ACAA2. PMID 20195903, 20490924, 17143551.
- FAD + H2O + lauroyl-CoA -> (S)-3-hydroxydodecanoyl-CoA + FADH2 in the mitochondria. Fatty Acid Beta Oxidation (C12->Ohc12), Mitochondrial, encoded by ACADM and ECHS1. PMID 1730577.
- (S)-3-hydroxydodecanoyl-CoA [mitochondria] <-> (S)-3-hydroxydodecanoyl-CoA [cytosol]. Transport of (S)-3-Hydroxydodecanoyl Coenzyme A from Mitochondria into the Cytosol, encoded by DBI. PMID 20511713, 11859412, 16908521, 8001684.
- FAD + H2O + myristoyl-CoA -> (S)-3-hydroxytetradecanoyl-CoA + FADH2 in the mitochondria. Fatty Acid Beta Oxidation (C14->C14Oh), Mitochondrial, encoded by ACADVL and HADHA. PMID 11427448.
- (S)-3-hydroxytetradecanoyl-CoA [mitochondria] <-> (S)-3-hydroxytetradecanoyl-CoA [cytosol]. Transport of (S)-3-Hydroxytetradecanoyl Coenzyme A from Mitochondria into the Cytosol, encoded by DBI. PMID 20511713, 11859412, 16908521, 8001684.
- FAD + H2O + palmitoyl-CoA -> FADH2 + 3-Hydroxyhexadecanoyl Coenzyme A in the mitochondria. Fatty Acid Beta Oxidation (C16->C16Oh), Mitochondrial, encoded by ACADVL and HADHA. PMID 9510849, 10657369.
- 3-Hydroxyhexadecanoyl Coenzyme A [mitochondria] <-> 3-Hydroxyhexadecanoyl Coenzyme A [cytosol]. Transport of 3-Hydroxyhexadecanoylcoa from Mitochondria into the Cytosol, encoded by DBI. PMID 20511713, 11859412, 16908521, 8001684.

Subsystem: Fatty acid oxidation